Pentose phosphate pathway in an organism or community that the file does not name
Subsystem of Escherichia_28 (cgj-tang/MAMBO_MCMC_run), a genome-scale metabolic model of an organism or community that the file does not name. It holds 18 reactions and 23 genes.
The model file names no subsystems; reactions are grouped by the subsystem or pathway that their identifiers have in BiGG, VMH, KEGG or MetaCyc, so a group may be only a fragment of its pathway.

- NADP + GLCN <=> NADPH + H+ + 2-Dehydro-D-gluconate in the cytosol_0. D-gluconate:NADP+ oxidoreductase (EC 1.1.1.215), encoded by kb|g.3201.peg.3691.
- deoxyribose-1-phosphate <=> deoxyribose-5-phosphate in the cytosol_0. 2-Deoxy-D-ribose 1-phosphate 1,5-phosphomutase (EC 5.4.2.7), encoded by kb|g.3201.peg.3982.
- ADP + deoxyribose-5-phosphate <=> ATP + Thyminose in the cytosol_0. Deoxyribokinase (EC 2.7.1.15), encoded by kb|g.3201.peg.98.
- deoxyribose-5-phosphate <=> Acetaldehyde + Glyceraldehyde3-phosphate in the cytosol_0. 2-Deoxy-D-ribose-5-phosphate acetaldehyde-lyase (EC 4.1.2.4), encoded by kb|g.3201.peg.3606.
- Glyceraldehyde3-phosphate + Sedoheptulose7-phosphate <=> ribose-5-phosphate + D-Xylulose5-phosphate in the cytosol_0. Sedoheptulose-7-phosphate:D-glyceraldehyde-3-phosphate (EC 2.2.1.1), encoded by (kb|g.3201.peg.4949) or (kb|g.3201.peg.3036) or (kb|g.3201.peg.1461).
- ATP + D-Ribose <=> ADP + ribose-5-phosphate in the cytosol_0. ATP:D-ribose 5-phosphotransferase (EC 2.7.1.15), encoded by kb|g.3201.peg.98.
- ATP + ribose-5-phosphate <=> AMP + PRPP in the cytosol_0. ATP:D-ribose-5-phosphate pyrophosphotransferase (EC 2.7.6.1), encoded by kb|g.3201.peg.4519.
- ribose-5-phosphate <=> D-Ribulose5-phosphate in the cytosol_0. D-Ribose-5-phosphate ketol-isomerase (EC 5.3.1.6), encoded by (kb|g.3201.peg.1412) or (kb|g.3201.peg.4173).
- D-Ribulose5-phosphate <=> D-Xylulose5-phosphate in the cytosol_0. D-Ribulose-5-phosphate 3-epimerase (EC 5.1.3.1), encoded by kb|g.3201.peg.916.
- Ribose 1-phosphate <=> ribose-5-phosphate in the cytosol_0. D-Ribose 1,5-phosphomutase (EC 5.4.2.2, 5.4.2.7), encoded by kb|g.3201.peg.3982.
- Glyceraldehyde3-phosphate + Sedoheptulose7-phosphate <=> D-fructose-6-phosphate + D-Erythrose4-phosphate in the cytosol_0. Sedoheptulose-7-phosphate:D-glyceraldehyde-3-phosphate (EC 2.2.1.2), encoded by (kb|g.3201.peg.251) or (kb|g.3201.peg.2165) or (kb|g.3201.peg.1685) or (kb|g.3201.peg.556).
- 2-Keto-3-deoxy-6-phosphogluconate <=> Pyruvate + Glyceraldehyde3-phosphate in the cytosol_0. 2-dehydro-3-deoxy-D-gluconate-6-phosphate (EC 4.1.2.-, 4.1.2.14), encoded by (kb|g.3201.peg.4779) and (kb|g.3201.peg.4779).
- NADP + beta-D-Glucose 6-phosphate <=> NADPH + H+ + 6-phospho-D-glucono-1-5-lactone in the cytosol_0. beta-D-Glucose-6-phosphate:NADP+ 1-oxoreductase (EC 1.1.1.49), encoded by kb|g.3201.peg.4817.
- H2O + 6-phospho-D-glucono-1-5-lactone => H+ + 6-Phospho-D-gluconate in the cytosol_0. 6-Phospho-D-glucono-1,5-lactone lactonohydrolase (EC 3.1.1.31), encoded by kb|g.3201.peg.734.
- 6-Phospho-D-gluconate => H2O + 2-Keto-3-deoxy-6-phosphogluconate in the cytosol_0. 6-Phospho-D-gluconate hydro-lyase (EC 4.2.1.12), encoded by kb|g.3201.peg.4526.
- ATP + 2-keto-3-deoxygluconate <=> ADP + 2-Keto-3-deoxy-6-phosphogluconate in the cytosol_0. ATP:2-dehydro-3-deoxy-D-gluconate 6-phosphotransferase (EC 2.7.1.178, 2.7.1.45), encoded by kb|g.3201.peg.3927.
- NADP + 6-Phospho-D-gluconate => NADPH + CO2 + D-Ribulose5-phosphate in the cytosol_0. 6-Phospho-D-gluconate:NADP+ 2-oxidoreductase (decarboxylating) (EC 1.1.1.351, 1.1.1.44), encoded by kb|g.3201.peg.361.
- ATP + GLCN <=> ADP + 6-Phospho-D-gluconate in the cytosol_0. ATP:D-Gluconate 6-phosphotransferase (EC 2.7.1.12), encoded by (kb|g.3201.peg.2853) or (kb|g.3201.peg.4434).